Carbon fixation pathways in prokaryotes in Spirochaeta thermophila (strain ATCC 49972 / DSM 6192 / RI 19.B1)
Subsystem of Path2Models BMID000000140398, a genome-scale metabolic model of Spirochaeta thermophila (strain ATCC 49972 / DSM 6192 / RI 19.B1). It holds 20 reactions and 37 genes.
The model assigns no subsystems; reactions are grouped by the KEGG pathway of their KEGG reaction, so a group may be only a fragment of its pathway. Arrows are two-way because the pipeline did not curate directions.

reaction | equation | compartment | EC | gene rule | PMID
(S)-malate hydro-lyase (fumarate-forming) | H2O + fumarate(2-) ⇌ (S)-malate | intracellular | 4.2.1.2 | STHERM_c20680 or MetaCyc_GI3Y_2067_MONOMER | -
(S)-malate:NAD+ oxidoreductase | H(+) + NADH(2-) + oxaloacetate ⇌ NAD(+) + (S)-malate | intracellular | 1.1.1.299, 1.1.1.37, 1.1.1.38 | MetaCyc_GI3Y_218_MONOMER | -
5-methyltetrahydrofolate:NAD+ oxidoreductase | H(+) + NADH(2-) + (6R)-5,10-methylenetetrahydrofolate ⇌ 5-methyltetrahydrofolate(2-) + NAD(+) | intracellular | 1.5.1.20 | STHERM_c21610 or MetaCyc_GI3Y_2160_MONOMER | -
isocitrate hydro-lyase (cis-aconitate-forming) | H2O + cis-aconitate(3-) ⇌ isocitrate(3-) | intracellular | 4.2.1.3 | STHERM_c20740 | -
Isocitrate:NADP+ oxidoreductase (decarboxylating) | CO(2) + 2-oxoglutarate + NADPH ⇌ NADP(+) + isocitrate(3-) | intracellular | 1.1.1.42 | STHERM_c18430 | -
5,10-methylenetetrahydrofolate:NADP+ oxidoreductase | (6R)-5,10-methylenetetrahydrofolate + NADP(+) ⇌ (6R)-5,10-methenyltetrahydrofolate + NADPH | intracellular | 1.5.1.5 | STHERM_c09920 or MetaCyc_GI3Y_992_MONOMER | -
5,10-Methenyltetrahydrofolate 5-hydrolase (decyclizing) | H2O + (6R)-5,10-methenyltetrahydrofolate ⇌ H(+) + 10-formyltetrahydrofolate(2-) | intracellular | 3.5.4.9, 6.3.4.3 | STHERM_c09920 or MetaCyc_GI3Y_992_MONOMER | -
Formate:tetrahydrofolate ligase (ADP-forming) | ATP + formate + (6S)-5,6,7,8-tetrahydrofolate ⇌ 10-formyltetrahydrofolate(2-) + ADP + phosphate | intracellular | 3.5.4.9, 6.3.4.3 | STHERM_c09950 or STHERM_c12550 or MetaCyc_GI3Y_992_MONOMER | -
citrate hydro-lyase (cis-aconitate-forming) | H2O + cis-aconitate(3-) ⇌ citrate | intracellular | 4.2.1.3, 4.2.1.4 | STHERM_c20740 or MetaCyc_GI3Y_2073_MONOMER | -
acetyl-CoA:oxaloacetate C-acetyltransferase [(pro-S)-carboxymethyl-forming, ADP-phosphorylating] | CoA + citrate + ATP ⇌ acetyl-CoA(4-) + oxaloacetate + ADP + phosphate | intracellular | 2.3.3.8, 4.1.3.6 | STHERM_c11610 | -
acetyl-CoA:phosphate acetyltransferase | CoA + acetyl phosphate(2-) ⇌ acetyl-CoA(4-) + phosphate | intracellular | 2.3.1.8 | STHERM_c08690 or MetaCyc_GI3Y_869_MONOMER | -
Acetyl-CoA:carbon-dioxide ligase (ADP-forming) | H(+) + malonyl-CoA(5-) + ADP + phosphate ⇌ acetyl-CoA(4-) + ATP + bicarbonate | intracellular | 6.4.1.2 | STHERM_c08560 or STHERM_c08570 or STHERM_c08580 or STHERM_c08590 | -
Pyruvate:carbon-dioxide ligase (ADP-forming) | pyruvate + ATP + bicarbonate ⇌ H(+) + oxaloacetate + ADP + phosphate | intracellular | 6.4.1.1 | STHERM_c21570 or STHERM_c21560 or STHERM_c21580 or MetaCyc_GI3Y_2156_MONOMER or MetaCyc_GI3Y_857_MONOMER | -
phosphate:oxaloacetate carboxy-lyase (adding phosphate;phosphoenolpyruvate-forming) | H(+) + oxaloacetate + phosphate ⇌ CO(2) + H2O + phosphoenolpyruvate | intracellular | 4.1.1.31 | STHERM_c21600 | -
carbon-monoxide,water:ferredoxin oxidoreductase | CO(2) + reduced ferredoxin ⇌ oxidized ferredoxin + H2O + carbon monoxide(1+) | intracellular | 1.2.7.4 | STHERM_c08110 | -
pyruvate:ferredoxin 2-oxidoreductase (CoA-acetylating) | H(+) + CO(2) + reduced ferredoxin + acetyl-CoA(4-) ⇌ CoA + oxidized ferredoxin + pyruvate | intracellular | 1.2.7.-, 1.2.7.1 | STHERM_c08240 or STHERM_c14890 or STHERM_c19600 or STHERM_c19610 or STHERM_c19620 or STHERM_c16630 | -
2-oxoglutarate:ferredoxin oxidoreductase (decarboxylating) | 2 H(+) + CO(2) + 2 reduced ferredoxin + succinyl-CoA(5-) ⇌ CoA + 2 oxidized ferredoxin + 2-oxoglutarate | intracellular | 1.2.7.3 | STHERM_c14890 | -
ATP:pyruvate,phosphate phosphotransferase | pyruvate + ATP + phosphate ⇌ H(+) + diphosphate(3-) + AMP + phosphoenolpyruvate | intracellular | 2.7.9.1 | STHERM_c04570 or MetaCyc_GI3Y_457_MONOMER | -
ATP:pyruvate,water phosphotransferase | H2O + pyruvate + ATP ⇌ 2 H(+) + AMP + phosphoenolpyruvate + phosphate | intracellular | 2.7.9.2 | STHERM_c01140 or MetaCyc_GI3Y_457_MONOMER | -
ATP:acetate phosphotransferase | acetyl phosphate(2-) + ADP ⇌ acetate + ATP | intracellular | 2.7.2.1, 2.7.2.15 | STHERM_c18290 or MetaCyc_GI3Y_1828_MONOMER | -

Genes: STHERM_c20680, MetaCyc_GI3Y_2067_MONOMER, STHERM_c20740, MetaCyc_GI3Y_2073_MONOMER, STHERM_c21570, STHERM_c21560, STHERM_c21580, MetaCyc_GI3Y_2156_MONOMER, MetaCyc_GI3Y_857_MONOMER, STHERM_c08690, MetaCyc_GI3Y_869_MONOMER, STHERM_c18290, MetaCyc_GI3Y_1828_MONOMER, STHERM_c18430, STHERM_c04570, MetaCyc_GI3Y_457_MONOMER, STHERM_c08560, STHERM_c08570, STHERM_c08580, STHERM_c08590, STHERM_c21610, MetaCyc_GI3Y_2160_MONOMER, STHERM_c09920, MetaCyc_GI3Y_992_MONOMER, STHERM_c08110, STHERM_c09950, STHERM_c12550, STHERM_c08240, STHERM_c14890, STHERM_c19600, STHERM_c19610, STHERM_c19620, STHERM_c16630, STHERM_c11610, STHERM_c21600, STHERM_c01140, MetaCyc_GI3Y_218_MONOMER